AGORA2 Bifidobacterium breve JCM 7019: Urea cycle
Organism: Bifidobacterium breve JCM 7019
6 reactions and 3 genes.

1. N-acetylglutamate synthase, EC 2.3.1.1
   Acetyl-CoA + L-glutamate -> N-acetyl-L-glutamate(2-) + Coenzyme A + proton  (cytosol)
   Genes: B7019_RS03310

2. N-acetyl-g-glutamyl-phosphate reductase, EC 1.2.1.38
   2-acetamido-5-oxopentanoate + Nicotinamide adenine dinucleotide phosphate + hydrogenphosphate <-> N-acetyl-L-gamma-glutamyl phosphate(3-) + proton + Nicotinamide adenine dinucleotide phosphate - reduced  (cytosol)
   Genes: B7019_RS03305

3. L-Glutamate 5-Semialdehyde Dehydratase (Spontaneous)
   L-Glutamate 5-semialdehyde -> 1-Pyrroline-5-carboxylate + Water + proton  (cytosol)

4. ornithine carbamoyltransferase, EC 2.1.3.3
   Carbamoyl phosphate + Ornithine <-> L-citrulline + proton + hydrogenphosphate  (cytosol)
   Genes: B7019_RS03325

5. Ornithine Decarboxylase, EC 4.1.1.17
   proton + Ornithine -> Carbon dioxide + Putrescine  (cytosol)

6. Spermidine Synthase, EC 2.5.1.16
   S-Adenosylmethioninamine + Putrescine -> 5-Methylthioadenosine + proton + Spermidine  (cytosol)